De Novo Triacylglycerol Biosynthesis TG(18:3(6Z,9Z,12Z)/18:3(6Z,9Z,12Z)/18:3(6Z,9Z,12Z)) (SMP0075611, PW076627)

Organism: Bos taurus
Category: Metabolic

Reactions and transport
1. NADH + Dihydroxyacetone phosphate + Hydrogen Ion => NAD + Glycerol 3-phosphate; enzyme: Glycerol-3-phosphate dehydrogenase [NAD(+)], cytoplasmic (GPD1)
2. gamma-Linolenoyl-CoA + Glycerol 3-phosphate => Coenzyme A + LPA(18:3(6Z,9Z,12Z)/0:0); enzyme: Dihydroxyacetone phosphate acyltransferase (GNPAT)
3. Transport: LPA(18:3(6Z,9Z,12Z)/0:0) [Mitochondrial Outer Membrane] => LPA(18:3(6Z,9Z,12Z)/0:0) [Endoplasmic Reticulum Membrane]
4. LPA(18:3(6Z,9Z,12Z)/0:0) + gamma-Linolenoyl-CoA => Coenzyme A + PA(18:3(6Z,9Z,12Z)/18:3(6Z,9Z,12Z)); enzyme: 1-acyl-sn-glycerol-3-phosphate acyltransferase alpha (AGPAT1)
5. Water + PA(18:3(6Z,9Z,12Z)/18:3(6Z,9Z,12Z)) => DG(18:3(6Z,9Z,12Z)/18:3(6Z,9Z,12Z)/0:0) + Phosphate; enzyme: Lipin 1 (LPIN1)
6. DG(18:3(6Z,9Z,12Z)/18:3(6Z,9Z,12Z)/0:0) + gamma-Linolenoyl-CoA => Coenzyme A + TG(18:3(6Z,9Z,12Z)/18:3(6Z,9Z,12Z)/18:3(6Z,9Z,12Z)); enzyme: Diacylglycerol O-acyltransferase 1 (DGAT1)

Linked pathways
Glycolysis via Dihydroxyacetone phosphate

Proteins
Glycerol-3-phosphate dehydrogenase [NAD(+)], cytoplasmic (GPD1, Q5EA88); Dihydroxyacetone phosphate acyltransferase (GNPAT, A4IF87); Lipin 1 (LPIN1, E1BPE8); Diacylglycerol O-acyltransferase 1 (DGAT1, Q8MK44); 1-acyl-sn-glycerol-3-phosphate acyltransferase alpha (AGPAT1, Q95JH2)

Metabolites
Coenzyme A; DG(18:3(6Z,9Z,12Z)/18:3(6Z,9Z,12Z)/0:0); Dihydroxyacetone phosphate; Glycerol 3-phosphate; Hydrogen Ion; LPA(18:3(6Z,9Z,12Z)/0:0); NAD; NADH; PA(18:3(6Z,9Z,12Z)/18:3(6Z,9Z,12Z)); Phosphate; TG(18:3(6Z,9Z,12Z)/18:3(6Z,9Z,12Z)/18:3(6Z,9Z,12Z)); Water; gamma-Linolenoyl-CoA

Summary
A triglyceride (TG, triacylglycerol, TAG, or triacylglyceride) is an ester derived from glycerol and three fatty acids. Triglycerides are the main constituents of body fat in humans and other animals, as well as vegetable fat. They are also present in the blood to enable the bidirectional transference of adipose fat and blood glucose from the liver, and are a major component of human skin oils (Wikipedia). De novo biosynthesis of triglycerides is also known as the phosphatidic acid pathway, and it is mainly associated with the liver and adipose tissue. All membrane-localized enzymes are coloured dark green in the image. First, dihydroxyacetone phosphate (or glycerone phosphate) from glycolysis is used by the cytosolic enzyme glycerol-3-phosphate dehydrogenase [NAD(+)] to synthesize sn-glycerol 3-phosphate. Second, the mitochondrial outer membrane enzyme glycerol-3-phosphate acyltransferase esterifies an acyl-group to the sn-1 position of sn-glycerol 3-phosphate to form 1-acyl-sn-glycerol 3-phosphate (lysophosphatidic acid or LPA). The next three steps are localized to the endoplasmic reticulum membrane. The enzyme 1-acyl-sn-glycerol-3-phosphate acyltransferase converts LPA into phosphatidic acid (1,2-diacyl-sn-glycerol 3-phosphate) by esterifying an acyl-group to the sn-2 position of the glycerol backbone. Next, magnesium-dependent phosphatidate phosphatase catalyzes the conversion of phosphatidic acid into diacylglycerol. Last, the enzyme diacylglycerol O-acyltransferase synthesizes triacylglycerol from diacylglycerol and a fatty acyl-CoA.